One subsystem of Model Exported from COBRA Toolbox (emilpaulitz/PCM), a genome-scale metabolic model of an organism or community that the file does not name: 4 reactions and 14 genes.

1. geraniol:NADP+ oxidoreductase, EC 1.1.1.183
   NADP+ + Geraniol → NADPH + H+, proton + Geranial  (chloroplast)
   Genes: lcl_CM022225.1_prot_KAF7074986.1_5438 or matK_GeneID:803196_maturase_K
   Note: Evidence and GPR from Uniprot or BRENDA

2. geranial:NAD+ oxidoreductase, EC 1.2.1.86
   H2O, water + NAD+ + Geranial → NADH + H+, proton + Geranic acid  (chloroplast)
   Genes: lcl_CM022220.1_prot_KAF7043669.1_2823 or lcl_CM022221.1_prot_KAF7048107.1_1229 or lcl_CM022221.1_prot_KAF7048108.1_1230 or lcl_CM022222.1_prot_KAF7052889.1_1145
   Note: Evidence and GPR from Uniprot or BRENDA

3. geraniol:NAD+ oxidoreductase, EC 1.1.1.347
   NAD+ + Geraniol → NADH + H+, proton + Geranial  (chloroplast)
   Genes: lcl_CM022225.1_prot_KAF7074986.1_5438 or matK_GeneID:803196_maturase_K
   Note: Evidence and GPR from Uniprot or BRENDA

4. 5-exo-hydroxycamphor:NAD+ oxidoreductase, EC 1.1.1.327
   NAD+ + (+)-exo-5-Hydroxycamphor → NADH + H+, proton + (+)-Bornane-2,5-dione  (chloroplast)
   Genes: lcl_CM022214.1_prot_KAF7001478.1_3445 or lcl_CM022214.1_prot_KAF7001479.1_3444 or lcl_CM022215.1_prot_KAF7008903.1_3689 or lcl_CM022216.1_prot_KAF7016208.1_3540 or lcl_CM022216.1_prot_KAF7016209.1_3539 or lcl_CM022217.1_prot_KAF7022454.1_2484 or lcl_CM022226.1_prot_KAF7076937.1_239 or lcl_CM022228.1_prot_KAF7089645.1_2260
   Note: Evidence and GPR from Uniprot or BRENDA

Subsystem: Pinene, camphor and geraniol degradation